model_modified (SysBioChalmers/EnzymeConstrained_humanModels): Carnitine shuttle (mitochondrial)
Organism: Homo sapiens
110 reactions and 5 genes.

1. HMR_0161, EC 2.3.1.7
   CoA + O-butanoylcarnitine <=> butyryl-CoA + L-carnitine  (mitochondria)
   Genes: CRAT or CPT2

2. HMR_0160
   L-carnitine [cytosol] + O-butanoylcarnitine [mitochondria] <=> L-carnitine [mitochondria] + O-butanoylcarnitine [cytosol]
   Genes: SLC25A20

3. HMR_0162
   L-carnitine [mitochondria] + L-octanoylcarnitine [cytosol] <=> L-carnitine [cytosol] + L-octanoylcarnitine [mitochondria]
   Genes: SLC25A20

4. HMR_2596
   L-carnitine [cytosol] + O-propanoylcarnitine [mitochondria] <=> L-carnitine [mitochondria] + O-propanoylcarnitine [cytosol]
   Genes: SLC25A20 or SLC25A29

5. HMR_0163, EC 2.3.1.137
   CoA + L-octanoylcarnitine <=> L-carnitine + octanoyl-CoA  (mitochondria)
   Genes: CROT

6. HMR_2592
   L-carnitine [mitochondria] + O-acetylcarnitine [cytosol] => L-carnitine [cytosol] + O-acetylcarnitine [mitochondria]
   Genes: SLC25A20 or SLC25A29

7. HMR 2603
   dodecanoylcarnitine [mitochondria] + L-carnitine [cytosol] <=> dodecanoylcarnitine [cytosol] + L-carnitine [mitochondria]
   Genes: SLC25A20 or SLC25A29

8. HMR_2593, EC 2.3.1.7
   CoA + O-acetylcarnitine <=> acetyl-CoA + L-carnitine  (mitochondria)
   Genes: CRAT or CPT2

9. HMR_2598, EC 2.3.1.7
   CoA + O-propanoylcarnitine <=> L-carnitine + propanoyl-CoA  (mitochondria)
   Genes: CRAT or CPT2

10. HMR_2600
   L-carnitine [mitochondria] + malonyl-carnitin [cytosol] => L-carnitine [cytosol] + malonyl-carnitin [mitochondria]
   Genes: SLC25A20 or SLC25A29

11. HMR_2606
   L-carnitine [cytosol] + tridecanoylcarnitine [mitochondria] <=> L-carnitine [mitochondria] + tridecanoylcarnitine [cytosol]
   Genes: SLC25A20 or SLC25A29

12. HMR_2601, EC 2.3.1.7
   CoA + malonyl-carnitin <=> L-carnitine + malonyl-CoA  (mitochondria)
   Genes: CRAT or CPT2

13. Carnitine O-Acetyltransferase, EC 2.3.1.7
   CoA + dodecanoylcarnitine <=> lauroyl-CoA + L-carnitine  (mitochondria)
   Genes: CRAT or CPT2

14. HMR_2607, EC 2.3.1.7
   CoA + tridecanoylcarnitine <=> L-carnitine + tridecanoyl-CoA  (mitochondria)
   Genes: CRAT or CPT2

15. HMR 2609
   L-carnitine [cytosol] + tetradecanoylcarnitine [mitochondria] <=> L-carnitine [mitochondria] + tetradecanoylcarnitine [cytosol]
   Genes: SLC25A20 or SLC25A29

16. Carnitine O-Acetyltransferase, EC 2.3.1.7
   CoA + tetradecanoylcarnitine <=> L-carnitine + myristoyl-CoA  (mitochondria)
   Genes: CRAT or CPT2

17. HMR_2612
   L-carnitine [cytosol] + tetradecenoylcarnitine(5) [mitochondria] <=> L-carnitine [mitochondria] + tetradecenoylcarnitine(5) [cytosol]
   Genes: SLC25A20 or SLC25A29

18. Carnitine O-Acetyltransferase, EC 2.3.1.7
   (9E)-tetradecenoyl-CoA + L-carnitine <=> CoA + tetradecenoylcarnitine(5)  (mitochondria)
   Genes: CRAT or CPT2

19. HMR_2616
   L-carnitine [cytosol] + tetradecenoylcarnitine(7) [mitochondria] <=> L-carnitine [mitochondria] + tetradecenoylcarnitine(7) [cytosol]
   Genes: SLC25A20 or SLC25A29

20. HMR_2618, EC 2.3.1.7
   (7Z)-tetradecenoyl-CoA + L-carnitine <=> CoA + tetradecenoylcarnitine(7)  (mitochondria)
   Genes: CRAT or CPT2

21. HMR 2621
   L-carnitine [cytosol] + tetradecenoylcarnitine(9) [mitochondria] <=> L-carnitine [mitochondria] + tetradecenoylcarnitine(9) [cytosol]
   Genes: SLC25A20 or SLC25A29

22. Carnitine O-Acetyltransferase, EC 2.3.1.7
   5-tetradecenoyl-CoA + L-carnitine <=> CoA + tetradecenoylcarnitine(9)  (mitochondria)
   Genes: CRAT or CPT2

23. HMR 2624
   L-carnitine [cytosol] + pentadecanoylcarnitine [mitochondria] <=> L-carnitine [mitochondria] + pentadecanoylcarnitine [cytosol]
   Genes: SLC25A20 or SLC25A29

24. HMR_2625, EC 2.3.1.7
   CoA + pentadecanoylcarnitine <=> L-carnitine + pentadecanoyl-CoA  (mitochondria)
   Genes: CRAT or CPT2

25. HMR_2629
   L-carnitine [cytosol] + L-palmitoylcarnitine [mitochondria] <=> L-carnitine [mitochondria] + L-palmitoylcarnitine [cytosol]
   Genes: SLC25A20 or SLC25A29

26. HMR_2630, EC 2.3.1.7
   CoA + L-palmitoylcarnitine <=> L-carnitine + palmitoyl-CoA  (mitochondria)
   Genes: CRAT or CPT2

27. HMR 2634
   hexadecenoylcarnitine(9) [mitochondria] + L-carnitine [cytosol] <=> hexadecenoylcarnitine(9) [cytosol] + L-carnitine [mitochondria]
   Genes: SLC25A20 or SLC25A29

28. Carnitine O-Acetyltransferase, EC 2.3.1.7
   7-hexadecenoyl-CoA + L-carnitine <=> CoA + hexadecenoylcarnitine(9)  (mitochondria)
   Genes: CRAT or CPT2

29. HMR_2638
   L-carnitine [cytosol] + palmitoleoyl-carnitine [mitochondria] <=> L-carnitine [mitochondria] + palmitoleoyl-carnitine [cytosol]
   Genes: SLC25A20 or SLC25A29

30. HMR_2640, EC 2.3.1.7
   CoA + palmitoleoyl-carnitine <=> L-carnitine + palmitoleoyl-CoA  (mitochondria)
   Genes: CRAT or CPT2

31. HMR 2644
   heptadecanoylcarnitine [mitochondria] + L-carnitine [cytosol] <=> heptadecanoylcarnitine [cytosol] + L-carnitine [mitochondria]
   Genes: SLC25A20 or SLC25A29

32. HMR_2646, EC 2.3.1.7
   CoA + heptadecanoylcarnitine <=> heptadecanoyl-CoA + L-carnitine  (mitochondria)
   Genes: CRAT or CPT2

33. HMR 2649
   heptadecenoylcarnitine(7) [mitochondria] + L-carnitine [cytosol] <=> heptadecenoylcarnitine(7) [cytosol] + L-carnitine [mitochondria]
   Genes: SLC25A20 or SLC25A29

34. Carnitine O-Acetyltransferase, EC 2.3.1.7
   (10Z)-heptadecenoyl-CoA + L-carnitine <=> CoA + heptadecenoylcarnitine(7)  (mitochondria)
   Genes: CRAT or CPT2

35. HMR 2652
   heptadecenoylcarnitine(8) [mitochondria] + L-carnitine [cytosol] <=> heptadecenoylcarnitine(8) [cytosol] + L-carnitine [mitochondria]
   Genes: SLC25A20 or SLC25A29

36. Carnitine O-Acetyltransferase, EC 2.3.1.7
   9-heptadecenoyl-CoA + L-carnitine <=> CoA + heptadecenoylcarnitine(8)  (mitochondria)
   Genes: CRAT or CPT2

37. HMR_2655
   L-carnitine [cytosol] + stearoylcarnitine [mitochondria] <=> L-carnitine [mitochondria] + stearoylcarnitine [cytosol]
   Genes: SLC25A20 or SLC25A29

38. HMR_2656, EC 2.3.1.7
   CoA + stearoylcarnitine <=> L-carnitine + stearoyl-CoA  (mitochondria)
   Genes: CRAT or CPT2

39. HMR_2658
   L-carnitine [cytosol] + octadecenoylcarnitine(5) [mitochondria] <=> L-carnitine [mitochondria] + octadecenoylcarnitine(5) [cytosol]
   Genes: SLC25A20 or SLC25A29

40. Carnitine O-Acetyltransferase, EC 2.3.1.7
   (13Z)-octadecenoyl-CoA + L-carnitine <=> CoA + octadecenoylcarnitine(5)  (mitochondria)
   Genes: CRAT or CPT2

41. HMR 2661
   L-carnitine [cytosol] + octadecenoylcarnitine(7) [mitochondria] <=> L-carnitine [mitochondria] + octadecenoylcarnitine(7) [cytosol]
   Genes: SLC25A20 or SLC25A29

42. HMR_2662, EC 2.3.1.7
   CoA + octadecenoylcarnitine(7) <=> cis-vaccenoyl-CoA + L-carnitine  (mitochondria)
   Genes: CRAT or CPT2

43. HMR_2664
   L-carnitine [cytosol] + L-oleoylcarnitine [mitochondria] <=> L-carnitine [mitochondria] + L-oleoylcarnitine [cytosol]
   Genes: SLC25A20 or SLC25A29

44. HMR_2665, EC 2.3.1.7
   CoA + L-oleoylcarnitine <=> L-carnitine + oleoyl-CoA  (mitochondria)
   Genes: CRAT or CPT2

45. HMR 2667
   (9E)-octadecenoylcarnitine [cytosol] + L-carnitine [mitochondria] <=> (9E)-octadecenoylcarnitine [mitochondria] + L-carnitine [cytosol]
   Genes: SLC25A20 or SLC25A29

46. Carnitine O-Acetyltransferase, EC 2.3.1.7
   (9E)-octadecenoyl-CoA + L-carnitine <=> (9E)-octadecenoylcarnitine + CoA  (mitochondria)
   Genes: CRAT or CPT2

47. HMR 2670
   L-carnitine [cytosol] + octadecenoylcarnitine(11) [mitochondria] <=> L-carnitine [mitochondria] + octadecenoylcarnitine(11) [cytosol]
   Genes: SLC25A20 or SLC25A29

48. Carnitine O-Acetyltransferase, EC 2.3.1.7
   (7Z)-octadecenoyl-CoA + L-carnitine <=> CoA + octadecenoylcarnitine(11)  (mitochondria)
   Genes: CRAT or CPT2

49. HMR 2673
   (6Z,9Z)-octadecadienoylcarnitine [cytosol] + L-carnitine [mitochondria] <=> (6Z,9Z)-octadecadienoylcarnitine [mitochondria] + L-carnitine [cytosol]
   Genes: SLC25A20 or SLC25A29

50. HMR_2674, EC 2.3.1.7
   (6Z,9Z)-octadecadienoyl-CoA + L-carnitine <=> (6Z,9Z)-octadecadienoylcarnitine + CoA  (mitochondria)
   Genes: CRAT or CPT2

51. HMR 2676
   L-carnitine [cytosol] + nonadecanoylcarnitine [mitochondria] <=> L-carnitine [mitochondria] + nonadecanoylcarnitine [cytosol]
   Genes: SLC25A20 or SLC25A29

52. Carnitine O-Acetyltransferase, EC 2.3.1.7
   CoA + nonadecanoylcarnitine <=> L-carnitine + nonadecanoyl-CoA  (mitochondria)
   Genes: CRAT or CPT2

53. HMR 2679
   eicosanoylcarnitine [mitochondria] + L-carnitine [cytosol] <=> eicosanoylcarnitine [cytosol] + L-carnitine [mitochondria]
   Genes: SLC25A20 or SLC25A29

54. HMR_2680, EC 2.3.1.7
   CoA + eicosanoylcarnitine <=> eicosanoyl-CoA + L-carnitine  (mitochondria)
   Genes: CRAT or CPT2

55. HMR 2682
   eicosenoylcarnitine(7) [mitochondria] + L-carnitine [cytosol] <=> eicosenoylcarnitine(7) [cytosol] + L-carnitine [mitochondria]
   Genes: SLC25A20 or SLC25A29

56. Carnitine O-Acetyltransferase, EC 2.3.1.7
   (13Z)-eicosenoyl-CoA + L-carnitine <=> CoA + eicosenoylcarnitine(7)  (mitochondria)
   Genes: CRAT or CPT2

57. HMR 2685
   eicosenoylcarnitine(9) [mitochondria] + L-carnitine [cytosol] <=> eicosenoylcarnitine(9) [cytosol] + L-carnitine [mitochondria]
   Genes: SLC25A20 or SLC25A29

58. Carnitine O-Acetyltransferase, EC 2.3.1.7
   (11Z)-eicosenoyl-CoA + L-carnitine <=> CoA + eicosenoylcarnitine(9)  (mitochondria)
   Genes: CRAT or CPT2

59. HMR 2688
   eicosenoylcarnitine(11) [mitochondria] + L-carnitine [cytosol] <=> eicosenoylcarnitine(11) [cytosol] + L-carnitine [mitochondria]
   Genes: SLC25A20 or SLC25A29

60. Carnitine O-Acetyltransferase, EC 2.3.1.7
   9-eicosenoyl-CoA + L-carnitine <=> CoA + eicosenoylcarnitine(11)  (mitochondria)
   Genes: CRAT or CPT2

61. HMR 2691
   (8Z,11Z)-eicosadienoylcarnitine [cytosol] + L-carnitine [mitochondria] <=> (8Z,11Z)-eicosadienoylcarnitine [mitochondria] + L-carnitine [cytosol]
   Genes: SLC25A20 or SLC25A29

62. Carnitine O-Acetyltransferase, EC 2.3.1.7
   (8Z,11Z)-eicosadienoyl-CoA + L-carnitine <=> (8Z,11Z)-eicosadienoylcarnitine + CoA  (mitochondria)
   Genes: CRAT or CPT2

63. HMR 2695
   (5Z,8Z,11Z)-eicosatrienoylcarnitine [cytosol] + L-carnitine [mitochondria] <=> (5Z,8Z,11Z)-eicosatrienoylcarnitine [mitochondria] + L-carnitine [cytosol]
   Genes: SLC25A20 or SLC25A29

64. Carnitine O-Acetyltransferase, EC 2.3.1.7
   (5Z,8Z,11Z)-eicosatrienoyl-CoA + L-carnitine <=> (5Z,8Z,11Z)-eicosatrienoylcarnitine + CoA  (mitochondria)
   Genes: CRAT or CPT2

65. HMR 2700
   heneicosanoylcarnitine [mitochondria] + L-carnitine [cytosol] <=> heneicosanoylcarnitine [cytosol] + L-carnitine [mitochondria]
   Genes: SLC25A20 or SLC25A29

66. Carnitine O-Acetyltransferase, EC 2.3.1.7
   CoA + heneicosanoylcarnitine <=> heneicosanoyl-CoA + L-carnitine  (mitochondria)
   Genes: CRAT or CPT2

67. HMR 2703
   docosanoylcarnitine [mitochondria] + L-carnitine [cytosol] <=> docosanoylcarnitine [cytosol] + L-carnitine [mitochondria]
   Genes: SLC25A20 or SLC25A29

68. Carnitine O-Acetyltransferase, EC 2.3.1.7
   CoA + docosanoylcarnitine <=> docosanoyl-CoA + L-carnitine  (mitochondria)
   Genes: CRAT or CPT2

69. HMR 2706
   docosenoylcarnitine [mitochondria] + L-carnitine [cytosol] <=> docosenoylcarnitine [cytosol] + L-carnitine [mitochondria]
   Genes: SLC25A20 or SLC25A29

70. Carnitine O-Acetyltransferase, EC 2.3.1.7
   (13Z)-docosenoyl-CoA + L-carnitine <=> CoA + docosenoylcarnitine  (mitochondria)
   Genes: CRAT or CPT2

71. HMR 2709
   docosenoylcarnitine(11) [mitochondria] + L-carnitine [cytosol] <=> docosenoylcarnitine(11) [cytosol] + L-carnitine [mitochondria]
   Genes: SLC25A20 or SLC25A29

72. Carnitine O-Acetyltransferase, EC 2.3.1.7
   (11Z)-docosenoyl-CoA + L-carnitine <=> CoA + docosenoylcarnitine(11)  (mitochondria)
   Genes: CRAT or CPT2

73. HMR 2712
   L-carnitine [cytosol] + octadecatrienoylcarnitine [mitochondria] <=> L-carnitine [mitochondria] + octadecatrienoylcarnitine [cytosol]
   Genes: SLC25A20 or SLC25A29

74. Carnitine O-Acetyltransferase, EC 2.3.1.7
   CoA + octadecatrienoylcarnitine <=> L-carnitine + linolenoyl-CoA  (mitochondria)
   Genes: CRAT or CPT2

75. HMR 2715
   (6Z,9Z,12Z,15Z)-octadecatetraenoylcarnitine [cytosol] + L-carnitine [mitochondria] <=> (6Z,9Z,12Z,15Z)-octadecatetraenoylcarnitine [mitochondria] + L-carnitine [cytosol]
   Genes: SLC25A20 or SLC25A29

76. HMR_2716, EC 2.3.1.7
   (6Z,9Z,12Z,15Z)-octadecatetraenoyl-CoA + L-carnitine <=> (6Z,9Z,12Z,15Z)-octadecatetraenoylcarnitine + CoA  (mitochondria)
   Genes: CRAT or CPT2

77. HMR 2718
   (8Z,11Z,14Z,17Z)-eicosatetraenoylcarnitine [cytosol] + L-carnitine [mitochondria] <=> (8Z,11Z,14Z,17Z)-eicosatetraenoylcarnitine [mitochondria] + L-carnitine [cytosol]
   Genes: SLC25A20 or SLC25A29

78. HMR_2719, EC 2.3.1.7
   (8Z,11Z,14Z,17Z)-eicosatetraenoyl-CoA + L-carnitine <=> (8Z,11Z,14Z,17Z)-eicosatetraenoylcarnitine + CoA  (mitochondria)
   Genes: CRAT or CPT2

79. HMR 2722
   (5Z,8Z,11Z,14Z,17Z)-eicosapentaenoylcarnitine [cytosol] + L-carnitine [mitochondria] <=> (5Z,8Z,11Z,14Z,17Z)-eicosapentaenoylcarnitine [mitochondria] + L-carnitine [cytosol]
   Genes: SLC25A20 or SLC25A29

80. HMR_2724, EC 2.3.1.7
   (5Z,8Z,11Z,14Z,17Z)-eicosapentaenoyl-CoA + L-carnitine <=> (5Z,8Z,11Z,14Z,17Z)-eicosapentaenoylcarnitine + CoA  (mitochondria)
   Genes: CRAT or CPT2

81. HMR 2727
   (7Z,10Z,13Z,16Z,19Z)-docosapentaenoylcarnitine [cytosol] + L-carnitine [mitochondria] <=> (7Z,10Z,13Z,16Z,19Z)-docosapentaenoylcarnitine [mitochondria] + L-carnitine [cytosol]
   Genes: SLC25A20 or SLC25A29

82. HMR_2729, EC 2.3.1.7
   (7Z,10Z,13Z,16Z,19Z)-docosapentaenoyl-CoA + L-carnitine <=> (7Z,10Z,13Z,16Z,19Z)-docosapentaenoylcarnitine + CoA  (mitochondria)
   Genes: CRAT or CPT2

83. HMR 2731
   docosahexaenoylcarnitine [mitochondria] + L-carnitine [cytosol] <=> docosahexaenoylcarnitine [cytosol] + L-carnitine [mitochondria]
   Genes: SLC25A20 or SLC25A29

84. HMR_2732, EC 2.3.1.7
   (4Z,7Z,10Z,13Z,16Z,19Z)-docosahexaenoyl-CoA + L-carnitine <=> CoA + docosahexaenoylcarnitine  (mitochondria)
   Genes: CRAT or CPT2

85. HMR 2734
   (11Z,14Z,17Z)-eicosatrienoylcarnitine [cytosol] + L-carnitine [mitochondria] <=> (11Z,14Z,17Z)-eicosatrienoylcarnitine [mitochondria] + L-carnitine [cytosol]
   Genes: SLC25A20 or SLC25A29

86. Carnitine O-Acetyltransferase, EC 2.3.1.7
   (11Z,14Z,17Z)-eicosatrienoyl-CoA + L-carnitine <=> (11Z,14Z,17Z)-eicosatrienoylcarnitine + CoA  (mitochondria)
   Genes: CRAT or CPT2

87. HMR 2737
   13,16,19-docosatrienoylcarnitine [cytosol] + L-carnitine [mitochondria] <=> 13,16,19-docosatrienoylcarnitine [mitochondria] + L-carnitine [cytosol]
   Genes: SLC25A20 or SLC25A29

88. Carnitine O-Acetyltransferase, EC 2.3.1.7
   13,16,19-docosatrienoyl-CoA + L-carnitine <=> 13,16,19-docosatrienoylcarnitine + CoA  (mitochondria)
   Genes: CRAT or CPT2

89. HMR 2740
   10,13,16,19-docosatetraenoylcarnitine [cytosol] + L-carnitine [mitochondria] <=> 10,13,16,19-docosatetraenoylcarnitine [mitochondria] + L-carnitine [cytosol]
   Genes: SLC25A20 or SLC25A29

90. Carnitine O-Acetyltransferase, EC 2.3.1.7
   10,13,16,19-docosatetraenoyl-CoA + L-carnitine <=> 10,13,16,19-docosatetraenoylcarnitine + CoA  (mitochondria)
   Genes: CRAT or CPT2

91. HMR_2744
   L-carnitine [cytosol] + linoleic-carnitine [mitochondria] <=> L-carnitine [mitochondria] + linoleic-carnitine [cytosol]
   Genes: SLC25A20 or SLC25A29

92. HMR_2748
   gamma-linolenoylcarnitine [mitochondria] + L-carnitine [cytosol] <=> gamma-linolenoylcarnitine [cytosol] + L-carnitine [mitochondria]
   Genes: SLC25A20 or SLC25A29

93. HMR_2750, EC 2.3.1.7
   CoA + gamma-linolenoylcarnitine <=> gamma-linolenoyl-CoA + L-carnitine  (mitochondria)
   Genes: CRAT or CPT2

94. HMR 2753
   eicosatrienoylcarnitine [mitochondria] + L-carnitine [cytosol] <=> eicosatrienoylcarnitine [cytosol] + L-carnitine [mitochondria]
   Genes: SLC25A20 or SLC25A29

95. HMR_2754, EC 2.3.1.7
   CoA + eicosatrienoylcarnitine <=> dihomo-gamma-linolenoyl-CoA + L-carnitine  (mitochondria)
   Genes: CRAT or CPT2

96. HMR 2757
   arachidonyl-carnitine [mitochondria] + L-carnitine [cytosol] <=> arachidonyl-carnitine [cytosol] + L-carnitine [mitochondria]
   Genes: SLC25A20 or SLC25A29

97. HMR_2758, EC 2.3.1.7
   arachidonyl-carnitine + CoA <=> arachidonyl-CoA + L-carnitine  (mitochondria)
   Genes: CRAT or CPT2

98. HMR 2760
   L-carnitine [cytosol] + ocosatetraenoylcarnitine [mitochondria] <=> L-carnitine [mitochondria] + ocosatetraenoylcarnitine [cytosol]
   Genes: SLC25A20 or SLC25A29

99. HMR_2761, EC 2.3.1.7
   (7Z,10Z,13Z,16Z)-docosatetraenoyl-CoA + L-carnitine <=> CoA + ocosatetraenoylcarnitine  (mitochondria)
   Genes: CRAT or CPT2

100. HMR 2764
   (4Z,7Z,10Z,13Z,16Z)-docosapentaenoylcarnitine [cytosol] + L-carnitine [mitochondria] <=> (4Z,7Z,10Z,13Z,16Z)-docosapentaenoylcarnitine [mitochondria] + L-carnitine [cytosol]
   Genes: SLC25A20 or SLC25A29

101. HMR_2766, EC 2.3.1.7
   (4Z,7Z,10Z,13Z,16Z)-docosapentaenoyl-CoA + L-carnitine <=> (4Z,7Z,10Z,13Z,16Z)-docosapentaenoylcarnitine + CoA  (mitochondria)
   Genes: CRAT or CPT2

102. HMR 2769
   eicosadienoylcarnitine [mitochondria] + L-carnitine [cytosol] <=> eicosadienoylcarnitine [cytosol] + L-carnitine [mitochondria]
   Genes: SLC25A20 or SLC25A29

103. Carnitine O-Acetyltransferase, EC 2.3.1.7
   (11Z,14Z)-eicosadienoyl-CoA + L-carnitine <=> CoA + eicosadienoylcarnitine  (mitochondria)
   Genes: CRAT or CPT2

104. HMR 2772
   (13Z,16Z)-docosadienoylcarnitine [cytosol] + L-carnitine [mitochondria] <=> (13Z,16Z)-docosadienoylcarnitine [mitochondria] + L-carnitine [cytosol]
   Genes: SLC25A20 or SLC25A29

105. Carnitine O-Acetyltransferase, EC 2.3.1.7
   (13Z,16Z)-docosadienoyl-CoA + L-carnitine <=> (13Z,16Z)-docosadienoylcarnitine + CoA  (mitochondria)
   Genes: CRAT or CPT2

106. HMR 2775
   10,13,16-docosatrienoylcarnitine [cytosol] + L-carnitine [mitochondria] <=> 10,13,16-docosatrienoylcarnitine [mitochondria] + L-carnitine [cytosol]
   Genes: SLC25A20 or SLC25A29

107. Carnitine O-Acetyltransferase, EC 2.3.1.7
   10,13,16-docosatrienoyl-CoA + L-carnitine <=> 10,13,16-docosatrienoylcarnitine + CoA  (mitochondria)
   Genes: CRAT or CPT2

108. HMR 3520
   4,8-dimethylnonanoylcarnitine [cytosol] + L-carnitine [mitochondria] <=> 4,8-dimethylnonanoylcarnitine [mitochondria] + L-carnitine [cytosol]

109. HMR_3519
   4(R),8-dimethyl-nonanoyl-CoA + L-carnitine <=> 4,8-dimethylnonanoylcarnitine + CoA  (mitochondria)

110. HMR_2745, EC 2.3.1.7
   CoA + linoleic-carnitine => L-carnitine + linoleoyl-CoA  (mitochondria)
   Genes: CRAT or CPT2

Genes: SLC25A20, CRAT, CPT2, CROT, SLC25A29